Tryptophan metabolism in Rhodococcus rhodochrous ATCC 21198
Subsystem of AGORA 1.03 Rhodococcus rhodochrous ATCC 21198, a genome-scale metabolic model of Rhodococcus rhodochrous ATCC 21198. It holds 11 reactions and 32 genes.

1. 5-Hydroxy-L-Tryptophan Decarboxy-Lyase (5HLTDL), EC 4.1.1.28
   5-hydroxy-L-tryptophan + H+ → CO2 + serotonin(1+)  (cytosol)
   Genes: g.214743.CDS.4056

2. 5-Hydroxykynurenamine Decarboxy-Lyase (5HXKYNDCL), EC 4.1.1.28
   5-hydroxykynurenine + H+ → 5-Hydroxykynurenamine + CO2  (cytosol)
   Genes: g.214743.CDS.4056

3. Acetyl Coenzyme A C-Acetyltransferase (ACACT1r), EC 2.3.1.9
   2 Acetyl-CoA ⇌ Acetoacetyl-CoA + CoA  (cytosol)
   Genes: g.214743.CDS.3206 or (g.214743.CDS.4740 or g.214743.CDS.5467 or g.214743.CDS.1155 or g.214743.CDS.3279 or g.214743.CDS.3063 or g.214743.CDS.2586 or g.214743.CDS.824 or g.214743.CDS.2483 or g.214743.CDS.5878 or g.214743.CDS.707 or g.214743.CDS.1194 or g.214743.CDS.356 or g.214743.CDS.3178 or g.214743.CDS.744 or g.214743.CDS.840 or g.214743.CDS.3322 or g.214743.CDS.820 or g.214743.CDS.2738) or (g.214743.CDS.5467 or g.214743.CDS.3476 or g.214743.CDS.2586 or g.214743.CDS.5235 or g.214743.CDS.3063 or g.214743.CDS.2483 or g.214743.CDS.5878 or g.214743.CDS.824 or g.214743.CDS.707 or g.214743.CDS.1234 or g.214743.CDS.1194 or g.214743.CDS.3178 or g.214743.CDS.356 or g.214743.CDS.744 or g.214743.CDS.840 or g.214743.CDS.4963 or g.214743.CDS.2738 or g.214743.CDS.3322)

4. anthranilate synthase (ANS), EC 4.1.3.27
   chorismate + L-glutamine → anthranilate + L-glutamate(1-) + H+ + pyruvate  (cytosol)
   Genes: (g.214743.CDS.2913 and g.214743.CDS.2879) or g.214743.CDS.2305

5. anthranilate phosphoribosyltransferase (ANPRT), EC 2.4.2.18
   anthranilate + 5-Phospho-alpha-D-ribose 1-diphosphate → Diphosphate + N-(5-Phospho-D-ribosyl)anthranilate  (cytosol)
   Genes: g.214743.CDS.3470

6. anthranilate synthase 2 (ANS2), EC 4.1.3.27
   chorismate + Ammonium → anthranilate + H2O + H+ + pyruvate  (cytosol)
   Genes: (g.214743.CDS.2879 and g.214743.CDS.2913) or g.214743.CDS.2305

7. indole-3-glycerol-phosphate synthase (IGPS), EC 4.1.1.48
   1-(2-Carboxyphenylamino)-1-deoxy-D-ribulose 5-phosphate + H+ → C-(3-Indolyl)-glycerol 3-phosphate + CO2 + H2O  (cytosol)
   Genes: g.214743.CDS.2672

8. tryptophan synthase (indoleglycerol phosphate) (TRPS1), EC 4.2.1.20
   C-(3-Indolyl)-glycerol 3-phosphate + L-serine → Glyceraldehyde 3-phosphate + H2O + L-tryptophan  (cytosol)
   Genes: (g.214743.CDS.2421 and g.214743.CDS.2868) or g.214743.CDS.5554

9. L-Tryptophan Decarboxy-Lyase (LTDCL), EC 4.1.1.28
   H+ + L-tryptophan → CO2 + tryptaminium  (cytosol)
   Genes: g.214743.CDS.4056

10. tryptophan synthase (indoleglycerol phosphate) (TRPS3), EC 4.1.2.8, 4.2.1.20
   C-(3-Indolyl)-glycerol 3-phosphate → Glyceraldehyde 3-phosphate + Indole  (cytosol)
   Genes: (g.214743.CDS.2421 and g.214743.CDS.2868) or g.214743.CDS.5554

11. tryptophan synthase (indole) (TRPS2), EC 4.2.1.122, 4.2.1.20
   Indole + L-serine → H2O + L-tryptophan  (cytosol)
   Genes: (g.214743.CDS.2868 and g.214743.CDS.2421) or g.214743.CDS.5554